Folate biosynthesis in Cutibacterium acnes subsp. defendens ATCC 11828
Subsystem of 1091045.3 (emmamglass/PATHGENN), a genome-scale metabolic model of Cutibacterium acnes subsp. defendens ATCC 11828. It holds 13 reactions and 14 genes.
The model file names no subsystems; reactions are grouped by the subsystem or pathway that their identifiers have in BiGG, VMH, KEGG or MetaCyc, so a group may be only a fragment of its pathway.
The model names genes by KEGG entries, such as pac:PPA0261. These are probably homologs, not this organism's own genes.

1. Gtp 8,9-Hydrolase, EC 3.5.4.16
   H2O + GTP -> Formamidopyrimidine nucleoside triphosphate + H+  (cytosol)
   Genes: pac:PPA0261 or lte:JMUB4039_1986

2. Formamidopyrimidine Nucleoside Triphosphate Amidohydrolase, EC 3.5.4.16
   H2O + Formamidopyrimidine nucleoside triphosphate <-> 2,5-Diaminopyrimidine nucleoside triphosphate + Formate + H+  (cytosol)
   Genes: pac:PPA0261 or lte:JMUB4039_1986

3. 2,5-Diaminopyrimidine Nucleoside Triphosphate Mutase, EC 3.5.4.16
   2,5-Diaminopyrimidine nucleoside triphosphate <-> 2,5-Diamino-6-(5'-triphosphoryl-3',4'-trihydroxy-2'-oxopentyl)- amino-4-oxopyrimidine  (cytosol)
   Genes: pac:PPA0261 or lte:JMUB4039_1986

4. 2-Amino-4-Hydroxy-6-(Erythro-1,2,3-Trihydroxypropyl) Dihydropteridine Triphosphate Hydrolase, EC 3.5.4.16
   2,5-Diamino-6-(5'-triphosphoryl-3',4'-trihydroxy-2'-oxopentyl)- amino-4-oxopyrimidine -> 7,8-Dihydroneopterin 3'-triphosphate + H2O  (cytosol)
   Genes: pac:PPA0261 or lte:JMUB4039_1986

5. 2-Amino-4-Hydroxy-6-(Erythro-1,2,3-Trihydroxypropyl) Dihydropteridine Triphosphate Phosphohydrolase (Alkaline Optimum), EC 3.1.3.1
   3 H2O + 7,8-Dihydroneopterin 3'-triphosphate -> 3 Phosphate + 2 H+ + Dihydroneopterin  (cytosol)
   Genes: llm:llmg_1854

6. Dihydroneopterin Aldolase, EC 4.1.2.25
   Dihydroneopterin <-> Glycolaldehyde + 6-hydroxymethyl dihydropterin  (cytosol)
   Genes: xya:ET471_03330 or pad:TIIST44_06055

7. 2-amino-4-hydroxy-6-hydroxymethyldihydropteridine diphosphokinase, EC 2.7.6.3
   6-hydroxymethyl dihydropterin + ATP <-> 2-Amino-4-hydroxy-6-hydroxymethyl-7-8-dihydropteridinediphosphate + AMP + 2 H+  (cytosol)
   Genes: xya:ET471_03330 or pad:TIIST44_06060

8. (2-amino-4-hydroxy-7,8-dihydropteridin-6-yl)methyl-diphosphate:4-aminobenzoate 2-amino-4-hydroxydihydropteridine-6-methenyltransferase, EC 2.5.1.15
   ABEE + 2-Amino-4-hydroxy-6-hydroxymethyl-7-8-dihydropteridinediphosphate -> PPi + Dihydropteroate  (cytosol)
   Genes: pad:TIIST44_06050

9. 7,8-dihydrofolate synthetase, EC 6.3.2.12, 6.3.2.17
   Dihydropteroate + ATP + L-Glutamate -> Dihydrofolate + ADP + Phosphate + H+  (cytosol)
   Genes: pac:PPA0821

10. 2-Amino-4-hydroxy-6-hydroxymethyl-7,8-dihydropteridine:4-, EC 2.5.1.15
   ABEE + 6-hydroxymethyl dihydropterin <-> H2O + Dihydropteroate  (cytosol)
   Genes: pad:TIIST44_06050

11. Aminodeoxychorismate Synthase, EC 2.6.1.85
   L-Glutamine + Chorismate <-> ADC + L-Glutamate  (cytosol)
   Genes: pad:TIIST44_02660 or rsa:RSal33209_1025 or rha:RHA1_ro06665

12. Aminodeoxychorismate Lyase, EC 4.1.3.38
   ADC -> ABEE + Pyruvate + H+  (cytosol)
   Genes: pad:TIIST44_04110

13. Molybdenum Cofactor Biosynthesis Protein 1, EC 4.1.99.18
   H2O + GTP -> 8-amino-2,12,12-trihydroxy-4,4a,5a,6,9,10,11,11a,12,12a-decahydro-[1,3,2]dioxaphosphinino[4',5':5,6]pyrano[3,2-g]pteridine 2-oxide + PPi + H+  (cytosol)
   Genes: cacn:RN83_03030 or kpf:IX53_07180